Propanoate metabolism in Escherichia coli MS 182 1
Subsystem of AGORA2 Escherichia coli MS 182 1, a genome-scale metabolic model of Escherichia coli MS 182 1, version 2.01. It holds 18 reactions and 35 genes.

1. 2-Hydroxybutyrate:NAD+ Oxidoreductase, EC 1.1.1.27
   2-Hydroxybutyrate + Nicotinamide adenine dinucleotide <-> 2-Oxobutanoate + proton + Nicotinamide adenine dinucleotide - reduced  (cytosol)
   Genes: HMPREF9548_RS16395

2. 2-Oxobutanoate formate lyase, EC 2.3.1.54
   2-Oxobutanoate + Coenzyme A -> Formate + Propanoyl-CoA  (cytosol)
   Genes: (HMPREF9548_RS20715 or HMPREF9548_RS12180 or HMPREF9548_RS08175 or HMPREF9548_RS04995) or HMPREF9548_RS20715

3. Acylyl-CoA reductase
   proton + Nicotinamide adenine dinucleotide phosphate - reduced + acryloyl-CoA(4-) <-> Nicotinamide adenine dinucleotide phosphate + Propanoyl-CoA  (cytosol)
   Genes: WP_001281378.1

4. 2-Methylcitrate Synthase, EC 2.3.3.5
   Water + Oxaloacetate + Propanoyl-CoA -> 2-methylcitrate(3-) + Coenzyme A + proton  (cytosol)
   Genes: (HMPREF9548_RS14845 or WP_001285914.1) or HMPREF9548_RS01825

5. 2-methylcitrate dehydratase, EC 4.2.1.79
   2-methylcitrate(3-) -> (Z)-but-2-ene-1,2,3-tricarboxylate + Water  (cytosol)
   Genes: WP_001275873.1 or HMPREF9548_RS14850

6. 2-methylisocitrate dehydratase, EC 4.2.1.99
   (Z)-but-2-ene-1,2,3-tricarboxylate + Water -> (2S,3R)-3-hydroxybutane-1,2,3-tricarboxylate  (cytosol)

7. methylisocitrate lyase, EC 4.1.3.30
   (2S,3R)-3-hydroxybutane-1,2,3-tricarboxylate <-> Pyruvate + Succinate  (cytosol)
   Genes: HMPREF9548_RS14840 or WP_000052205.1

8. Malonyl CoA pyruvate carboxytransferase
   Malonyl-CoA + Pyruvate <-> Acetyl-CoA + Oxaloacetate  (cytosol)
   Genes: HMPREF9548_RS14245

9. S 2 Methyl 3 oxopropanoyl CoA pyruvate carboxyltransferase
   (S)-methylmalonyl-CoA(5-) + Pyruvate <-> Oxaloacetate + Propanoyl-CoA  (cytosol)
   Genes: HMPREF9548_RS14245

10. Propanoyl-CoA:acetyl-CoA C-acyltransferase
   choloyl-CoA(4-) + Propanoyl-CoA <-> 3alpha,7alpha,12alpha-trihydroxy-24-oxo-5beta-cholestan-26-oyl-CoA(4-) + Coenzyme A  (cytosol)
   Genes: HMPREF9548_RS13760 or WP_001342766.1

11. Phosphate acetyltransferase, EC 2.3.1.8
   hydrogenphosphate + Propanoyl-CoA -> Coenzyme A + Propanoyl phosphate  (cytosol)
   Genes: HMPREF9548_RS11650 or WP_000582974.1 or WP_000086722.1

12. Propionate kinase, EC 2.7.2.1
   ADP + Propanoyl phosphate <-> ATP + Propionate  (cytosol)
   Genes: (WP_000095707.1 or HMPREF9548_RS11655 or HMPREF9548_RS20710) or (HMPREF9548_RS20710 or WP_001297162.1) or (WP_001297162.1 or HMPREF9548_RS20710)

13. Acetate Coenzyme A Ligase (ADP-Forming), EC 6.2.1.13
   ATP + Coenzyme A + Propionate -> ADP + hydrogenphosphate + Propanoyl-CoA  (cytosol)
   Genes: (WP_000078239.1 or HMPREF9548_RS12570) and (HMPREF9548_RS14855 or WP_000010290.1)

14. Acetyl Coenzyme A Synthase (Propionate), EC 6.2.1.17
   ATP + Coenzyme A + Propionate -> AMP + Propanoyl-CoA + Diphosphate  (cytosol)
   Genes: HMPREF9548_RS14855 or WP_000010290.1

15. 3-Hydroxypropionate Dehydrogenase, EC 1.1.1.59
   3-hydroxypropionate + Nicotinamide adenine dinucleotide <-> proton + 3-oxopropanoate + Nicotinamide adenine dinucleotide - reduced  (cytosol)
   Genes: HMPREF9548_RS00250

16. 3-Oxopropanoate:NADP+ oxidoreductase (decarboxylating, CoA-acetylating)
   Coenzyme A + 3-oxopropanoate + Nicotinamide adenine dinucleotide phosphate <-> proton + Malonyl-CoA + Nicotinamide adenine dinucleotide phosphate - reduced  (cytosol)
   Genes: HMPREF9548_RS02285 or WP_000799956.1 or WP_001289165.1

17. Acetoacetyl Coenzyme A:Acetate Coa-Transferase, EC 6.2.1.16
   Acetoacetate + ATP + Coenzyme A -> Acetoacetyl-CoA + AMP + Diphosphate  (cytosol)
   Genes: unknown gene and (HMPREF9548_RS0124275 or WP_001295492.1)

18. Methylmalonyl-CoA mutase, EC 5.4.99.2
   Succinyl-CoA <-> (R)-methylmalonyl-CoA(5-)  (cytosol)
   Genes: HMPREF9548_RS09425 or WP_000073229.1